# Cardiolipin Biosynthesis CL(i-12:0/i-18:0/i-13:0/a-25:0)[rac] (SMP0523133, PW551076)

Organism: Mus musculus
Category: Metabolite Pathway / Metabolic
Propagated by homology from PW481003

## Description
Cardiolipin (CL) is an important component of the inner mitochondrial membrane where it constitutes about 20% of the total lipid composition. It is essential for the optimal function of numerous enzymes that are involved in mitochondrial energy metabolism (Wikipedia). Cardiolipin biosynthesis occurs mainly in the mitochondria, but there also exists an alternative synthesis route for CDP-diacylglycerol that takes place in the endoplasmic reticulum. This second route may supplement this pathway. All membrane-localized enzymes are coloured dark green in the image. First, dihydroxyacetone phosphate (or glycerone phosphate) from glycolysis is used by the cytosolic enzyme glycerol-3-phosphate dehydrogenase [NAD(+)] to synthesize sn-glycerol 3-phosphate. Second, the mitochondrial outer membrane enzyme glycerol-3-phosphate acyltransferase esterifies an acyl-group to the sn-1 position of sn-glycerol 3-phosphate to form 1-acyl-sn-glycerol 3-phosphate (lysophosphatidic acid or LPA). Third, the enzyme 1-acyl-sn-glycerol-3-phosphate acyltransferase converts LPA into phosphatidic acid (PA or 1,2-diacyl-sn-glycerol 3-phosphate) by esterifying an acyl-group to the sn-2 position of the glycerol backbone. PA is then transferred to the inner mitochondrial membrane to continue cardiolipin synthesis. Fourth, magnesium-dependent phosphatidate cytidylyltransferase catalyzes the conversion of PA into CDP-diacylglycerol. Fifth, CDP-diacylglycerol--glycerol-3-phosphate 3-phosphatidyltransferase synthesizes phosphatidylglycerophosphate (PGP). Sixth, phosphatidylglycerophosphatase and protein-tyrosine phosphatase dephosphorylates PGP to form phosphatidylglycerol (PG). Last, cardiolipin synthase catalyzes the synthesis of cardiolipin by transferring a phosphatidyl group from a second CDP-diacylglycerol to PG. It requires a divalent metal cation cofactor.

## Proteins
Glycerol-3-phosphate dehydrogenase [NAD(+)], cytoplasmic (Gpd1, P13707); Glycerol-3-phosphate dehydrogenase [NAD(+)], cytoplasmic (Gpd1, Q5DTS5); 1-Acyl-sn-glycerol-3-phosphate acyltransferase epsilon (Agpat5, Q9D1E8); 1-acyl-sn-glycerol-3-phosphate acyltransferase epsilon (Agpat5, Q8CGN6); Phosphatidate cytidylyltransferase 2 (Cds2, Q99L43); Phosphatidate cytidylyltransferase 2 (Cds2, Q6NSU1); CDP-diacylglycerol--glycerol-3-phosphate 3-phosphatidyltransferase, mitochondrial (Pgs1, Q8BHF7); CDP-diacylglycerol--glycerol-3-phosphate 3-phosphatidyltransferase, mitochondrial (Pgs1, Q8R4R7); Phosphatidylglycerophosphatase and protein-tyrosine phosphatase 1 (Ptpmt1, Q66GT5); Phosphatidylglycerophosphatase and protein-tyrosine phosphatase 1 (Ptpmt1, Q9D622); Glycerol-3-phosphate acyltransferase; Cardiolipin synthase

## Genes in the diagram
Gpam, Crls1

## Metabolites
CDP-DG(i-12:0/i-18:0); CDP-DG(i-13:0/a-25:0); Coenzyme A; Cytidine monophosphate; Cytidine triphosphate; Dihydroxyacetone phosphate; Glycerol 3-phosphate; Hydrogen Ion; Isododecanoyl-CoA; Isooctadecanoyl-CoA; LysoPA(i-12:0/0:0); NAD; NADH; PA(i-12:0/i-18:0); PG(16:0/16:0); PGP(i-12:0/i-18:0); Phosphate; Pyrophosphate; Water

## Reactions among these elements
1. Dihydroxyacetone phosphate + NADH => Glycerol 3-phosphate + NAD; catalysed by Glycerol-3-phosphate dehydrogenase [NAD(+)], cytoplasmic (Gpd1)
2. Isododecanoyl-CoA + Glycerol 3-phosphate => Coenzyme A + LysoPA(i-12:0/0:0); catalysed by Glycerol-3-phosphate acyltransferase
3. LysoPA(i-12:0/0:0) + Isooctadecanoyl-CoA => PA(i-12:0/i-18:0) + Coenzyme A; catalysed by 1-Acyl-sn-glycerol-3-phosphate acyltransferase epsilon
4. Cytidine triphosphate + PA(i-12:0/i-18:0) => Pyrophosphate + CDP-DG(i-12:0/i-18:0); catalysed by Phosphatidate cytidylyltransferase 2
5. CDP-DG(i-12:0/i-18:0) + Glycerol 3-phosphate => PGP(i-12:0/i-18:0) + Cytidine monophosphate; catalysed by CDP-diacylglycerol--glycerol-3-phosphate 3-phosphatidyltransferase, mitochondrial

## References
PMID 3027100, PMID 3755721, PMID 3015943, PMID 1721057, PMID 16682971, PMID 16141072